Metabolic pathways - Mesorhizobium sp. M9A.F.Ca.ET.002.03.1.2 (part 2 of 9)
KEGG pathway mesm01100
Organism: Mesorhizobium sp. M9A.F.Ca.ET.002.03.1.2 (Prokaryotes > Bacteria > Alphaproteobacteria > Mesorhizobium)
Projected from a reference pathway through KEGG orthologs, so not all of it need apply to this organism.

Histidine biosynthesis, PRPP => histidine (module M00026, complete in this genome)
3) Phosphoribosyl-AMP <=> 5-(5-Phospho-D-ribosylaminoformimino)-1-(5-phosphoribosyl)-imidazole-4-carboxamide. Phosphoribosyl-AMP + H2O <=> 5-(5-Phospho-D-ribosylaminoformimino)-1-(5-phosphoribosyl)-imidazole-4-carboxamide (R04037, EC 3.5.4.19). Catalysed by phosphoribosyl-AMP cyclohydrolase: hisI (EJ066_22075).
4) 5-(5-Phospho-D-ribosylaminoformimino)-1-(5-phosphoribosyl)-imidazole-4-carboxamide <=> N-(5'-Phospho-D-1'-ribulosylformimino)-5-amino-1-(5''-phospho-D-ribosyl)-4-imidazolecarboxamide (R04640, EC 5.3.1.16). Catalysed by phosphoribosylformimino-5-aminoimidazole carboxamide ribotide isomerase: hisA (EJ066_09100), EJ066_29740.
5) N-(5'-Phospho-D-1'-ribulosylformimino)-5-amino-1-(5''-phospho-D-ribosyl)-4-imidazolecarboxamide <=> D-erythro-1-(Imidazol-4-yl)glycerol 3-phosphate. N-(5'-Phospho-D-1'-ribulosylformimino)-5-amino-1-(5''-phospho-D-ribosyl)-4-imidazolecarboxamide + L-Glutamine <=> D-erythro-1-(Imidazol-4-yl)glycerol 3-phosphate + 1-(5'-Phosphoribosyl)-5-amino-4-imidazolecarboxamide + L-Glutamate (R04558, EC 4.3.2.10). Catalysed by imidazole glycerol-phosphate synthase subunit HisF: hisF (EJ066_09110); imidazole glycerol-phosphate synthase subunit HisH: hisH (EJ066_09090).
6) D-erythro-1-(Imidazol-4-yl)glycerol 3-phosphate <=> 3-(Imidazol-4-yl)-2-oxopropyl phosphate. D-erythro-1-(Imidazol-4-yl)glycerol 3-phosphate <=> 3-(Imidazol-4-yl)-2-oxopropyl phosphate + H2O (R03457, EC 4.2.1.19). Catalysed by imidazoleglycerol-phosphate dehydratase: hisB (EJ066_09080).
7) 3-(Imidazol-4-yl)-2-oxopropyl phosphate <=> L-Histidinol phosphate. L-Histidinol phosphate + 2-Oxoglutarate <=> 3-(Imidazol-4-yl)-2-oxopropyl phosphate + L-Glutamate (R03243, EC 2.6.1.9). Catalysed by histidinol-phosphate aminotransferase: EJ066_03795, hisC (EJ066_12185), EJ066_18680.
8) L-Histidinol phosphate <=> L-Histidinol. L-Histidinol phosphate + H2O <=> L-Histidinol + Orthophosphate (R03013, EC 3.1.3.15). Catalysed by histidinol-phosphatase: hisN (EJ066_02220).
9) L-Histidinol <=> L-Histidinal. L-Histidinol + NAD+ <=> L-Histidinal + NADH + H+ (R03012, EC 1.1.1.23). Catalysed by histidinol dehydrogenase: hisD (EJ066_00040), hisD (EJ066_17205).
10) L-Histidinal <=> L-Histidine. L-Histidinal + H2O + NAD+ <=> L-Histidine + NADH + H+ (R01163, EC 1.1.1.23). Catalysed by histidinol dehydrogenase: hisD.

Glycolysis (Embden-Meyerhof pathway), glucose => pyruvate (module M00001, complete in this genome)
1) alpha-D-Glucose <=> alpha-D-Glucose 6-phosphate. ATP + alpha-D-Glucose <=> ADP + alpha-D-Glucose 6-phosphate (R01786, EC 2.7.1.2). Catalysed by glucokinase: EJ066_07375; glucokinase: EJ066_04085.
2) alpha-D-Glucose 6-phosphate <=> D-Fructose 6-phosphate. Reaction R13199 (EJ066_10540), as in step 9 of module M00004.
3) D-Fructose 6-phosphate <=> D-Fructose 1,6-bisphosphate. ATP + D-Fructose 6-phosphate <=> ADP + D-Fructose 1,6-bisphosphate (R00756, EC 2.7.1.11). Catalysed by ATP-dependent phosphofructokinase / diphosphate-dependent phosphofructokinase: EJ066_09440.
4) D-Fructose 1,6-bisphosphate <=> Glycerone phosphate + D-Glyceraldehyde 3-phosphate. Reaction R01068 (EJ066_04525, EJ066_15435, EJ066_29850), as in step 5 of module M00165.
5) Glycerone phosphate <=> D-Glyceraldehyde 3-phosphate. Reaction R01015 (EJ066_23175), as in step 4 of module M00165.
6) D-Glyceraldehyde 3-phosphate <=> 3-Phospho-D-glyceroyl phosphate. Reaction R01061 (gap), as in step 3 of module M00165.
7) 3-Phospho-D-glyceroyl phosphate <=> 3-Phospho-D-glycerate. Reaction R01512 (EJ066_04520), as in step 2 of module M00165.
8) 3-Phospho-D-glycerate <=> 2-Phospho-D-glycerate. 2-Phospho-D-glycerate <=> 3-Phospho-D-glycerate (R01518, EC 5.4.2.11). Catalysed by 2,3-bisphosphoglycerate-dependent phosphoglycerate mutase: EJ066_07360.
9) 2-Phospho-D-glycerate <=> Phosphoenolpyruvate. 2-Phospho-D-glycerate <=> Phosphoenolpyruvate + H2O (R00658, EC 4.2.1.11). Catalysed by enolase 1/2/3: EJ066_23955.
10) Phosphoenolpyruvate <=> Pyruvate. ATP + Pyruvate <=> ADP + Phosphoenolpyruvate (R00200, EC 2.7.1.40). Catalysed by pyruvate kinase: pyk (EJ066_04750).

Lysine biosynthesis, succinyl-DAP pathway, aspartate => lysine (module M00016, complete in this genome)
1) L-Aspartate <=> 4-Phospho-L-aspartate. ATP + L-Aspartate <=> ADP + 4-Phospho-L-aspartate (R00480, EC 2.7.2.4). Catalysed by aspartate kinase: EJ066_03370.
2) 4-Phospho-L-aspartate <=> L-Aspartate 4-semialdehyde. L-Aspartate 4-semialdehyde + Orthophosphate + NADP+ <=> 4-Phospho-L-aspartate + NADPH + H+ (R02291, EC 1.2.1.11). Catalysed by aspartate-semialdehyde dehydrogenase: EJ066_06825.
3) L-Aspartate 4-semialdehyde <=> (2S,4S)-4-Hydroxy-2,3,4,5-tetrahydrodipicolinate. L-Aspartate 4-semialdehyde + Pyruvate <=> (2S,4S)-4-Hydroxy-2,3,4,5-tetrahydrodipicolinate + H2O (R10147, EC 4.3.3.7). Catalysed by 4-hydroxy-tetrahydrodipicolinate synthase: EJ066_04015, EJ066_18720, EJ066_28310.
4) (2S,4S)-4-Hydroxy-2,3,4,5-tetrahydrodipicolinate <=> 2,3,4,5-Tetrahydrodipicolinate. 2,3,4,5-Tetrahydrodipicolinate + NAD+ + H2O <=> (2S,4S)-4-Hydroxy-2,3,4,5-tetrahydrodipicolinate + NADH + H+ (R04198, EC 1.17.1.8). Catalysed by 4-hydroxy-tetrahydrodipicolinate reductase: EJ066_07365, dapB (EJ066_24035). Alternatively: 2,3,4,5-Tetrahydrodipicolinate + NADP+ + H2O <=> (2S,4S)-4-Hydroxy-2,3,4,5-tetrahydrodipicolinate + NADPH + H+ (R04199, EC 1.17.1.8). Catalysed by 4-hydroxy-tetrahydrodipicolinate reductase: EJ066_07365, dapB.
5) 2,3,4,5-Tetrahydrodipicolinate <=> N-Succinyl-2-L-amino-6-oxoheptanedioate. Succinyl-CoA + 2,3,4,5-Tetrahydrodipicolinate + H2O <=> CoA + N-Succinyl-2-L-amino-6-oxoheptanedioate (R04365, EC 2.3.1.117). Catalysed by 2,3,4,5-tetrahydropyridine-2,6-dicarboxylate N-succinyltransferase: dapD (EJ066_01460), dapD (EJ066_08560).
6) N-Succinyl-2-L-amino-6-oxoheptanedioate <=> N-Succinyl-LL-2,6-diaminoheptanedioate. N-Succinyl-LL-2,6-diaminoheptanedioate + 2-Oxoglutarate <=> N-Succinyl-2-L-amino-6-oxoheptanedioate + L-Glutamate (R04475, EC 2.6.1.17). Catalysed by acetylornithine/N-succinyldiaminopimelate aminotransferase: EJ066_11385.
7) N-Succinyl-LL-2,6-diaminoheptanedioate <=> LL-2,6-Diaminoheptanedioate. N-Succinyl-LL-2,6-diaminoheptanedioate + H2O <=> Succinate + LL-2,6-Diaminoheptanedioate (R02734, EC 3.5.1.18). Catalysed by succinyl-diaminopimelate desuccinylase: EJ066_08540, EJ066_25485.
8) LL-2,6-Diaminoheptanedioate <=> meso-2,6-Diaminoheptanedioate (R02735, EC 5.1.1.7). Catalysed by diaminopimelate epimerase: EJ066_06595.
9) meso-2,6-Diaminoheptanedioate <=> L-Lysine. meso-2,6-Diaminoheptanedioate <=> L-Lysine + CO2 (R00451, EC 4.1.1.20). Catalysed by diaminopimelate decarboxylase: lysA (EJ066_03645).

PreQ1 biosynthesis, GTP => 7-Aminomethyl-7-deazaguanine (module M00988, complete in this genome)
1) GTP <=> Formamidopyrimidine nucleoside triphosphate. Reaction R00428 (folE), as in step 1 of module M00126.
2) Formamidopyrimidine nucleoside triphosphate <=> 2,5-Diaminopyrimidine nucleoside triphosphate. Reaction R05046 (folE), as in step 2 of module M00126.
3) 2,5-Diaminopyrimidine nucleoside triphosphate <=> 2,5-Diamino-6-(5'-triphosphoryl-3',4'-trihydroxy-2'-oxopentyl)-amino-4-oxopyrimidine. Reaction R05048 (folE), as in step 3 of module M00126.
4) 2,5-Diamino-6-(5'-triphosphoryl-3',4'-trihydroxy-2'-oxopentyl)-amino-4-oxopyrimidine <=> 7,8-Dihydroneopterin 3'-triphosphate. Reaction R04639 (folE), as in step 4 of module M00126.
5) 7,8-Dihydroneopterin 3'-triphosphate <=> 6-Carboxy-5,6,7,8-tetrahydropterin. 7,8-Dihydroneopterin 3'-triphosphate + H2O <=> 6-Carboxy-5,6,7,8-tetrahydropterin + Acetaldehyde + Triphosphate (R09959, EC 4.1.2.50). Catalysed by 6-pyruvoyltetrahydropterin/6-carboxytetrahydropterin synthase: queD (EJ066_12205).
6) 6-Carboxy-5,6,7,8-tetrahydropterin <=> 7-Carboxy-7-carbaguanine. 6-Carboxy-5,6,7,8-tetrahydropterin <=> 7-Carboxy-7-carbaguanine + Ammonia (R10002, EC 4.3.99.3). Catalysed by 7-carboxy-7-deazaguanine synthase: queE (EJ066_12210).
7) 7-Carboxy-7-carbaguanine <=> 7-Cyano-7-carbaguanine. 2 ATP + Ammonia + 7-Carboxy-7-carbaguanine <=> 2 AMP + 2 Diphosphate + 7-Cyano-7-carbaguanine (R09978, EC 6.3.4.20). Catalysed by 7-cyano-7-deazaguanine synthase: queC (EJ066_12200).
8) 7-Cyano-7-carbaguanine <=> 7-Aminomethyl-7-carbaguanine. 7-Aminomethyl-7-carbaguanine + 2 NADP+ <=> 7-Cyano-7-carbaguanine + 2 NADPH + 2 H+ (R07605, EC 1.7.1.13). Catalysed by 7-cyano-7-deazaguanine reductase: queF (EJ066_20055).

Shikimate pathway, phosphoenolpyruvate + erythrose-4P => chorismate (module M00022, complete in this genome)
1) Phosphoenolpyruvate + D-Erythrose 4-phosphate <=> 2-Dehydro-3-deoxy-D-arabino-heptonate 7-phosphate. Phosphoenolpyruvate + D-Erythrose 4-phosphate + H2O <=> 2-Dehydro-3-deoxy-D-arabino-heptonate 7-phosphate + Orthophosphate (R01826, EC 2.5.1.54). Catalysed by 3-deoxy-7-phosphoheptulonate synthase: EJ066_08950, EJ066_22380.
2) 2-Dehydro-3-deoxy-D-arabino-heptonate 7-phosphate <=> 3-Dehydroquinate. 2-Dehydro-3-deoxy-D-arabino-heptonate 7-phosphate <=> 3-Dehydroquinate + Orthophosphate (R03083, EC 4.2.3.4). Catalysed by 3-dehydroquinate synthase: EJ066_03905.
3) 3-Dehydroquinate <=> 3-Dehydroshikimate. 3-Dehydroquinate <=> 3-Dehydroshikimate + H2O (R03084, EC 4.2.1.10). Catalysed by 3-dehydroquinate dehydratase II: aroQ (EJ066_01645), aroQ (EJ066_24630), EJ066_30240.
4) 3-Dehydroshikimate <=> Shikimate. Shikimate + NADP+ <=> 3-Dehydroshikimate + NADPH + H+ (R02413, EC 1.1.1.25). Catalysed by shikimate dehydrogenase: EJ066_07195.
5) Shikimate <=> Shikimate 3-phosphate. ATP + Shikimate <=> ADP + Shikimate 3-phosphate (R02412, EC 2.7.1.71). Catalysed by shikimate kinase: EJ066_03910.
6) Shikimate 3-phosphate <=> 5-O-(1-Carboxyvinyl)-3-phosphoshikimate. Phosphoenolpyruvate + Shikimate 3-phosphate <=> Orthophosphate + 5-O-(1-Carboxyvinyl)-3-phosphoshikimate (R03460, EC 2.5.1.19). Catalysed by 3-phosphoshikimate 1-carboxyvinyltransferase: aroA (EJ066_09890).
7) 5-O-(1-Carboxyvinyl)-3-phosphoshikimate <=> Chorismate. 5-O-(1-Carboxyvinyl)-3-phosphoshikimate <=> Chorismate + Orthophosphate (R01714, EC 4.2.3.5). Catalysed by chorismate synthase: EJ066_16385.

UDP-MurNAc biosynthesis, Fru-6P => UDP-MurNAc (module M00995, complete in this genome)
1) D-Fructose 6-phosphate <=> D-Glucosamine 6-phosphate. L-Glutamine + D-Fructose 6-phosphate <=> L-Glutamate + D-Glucosamine 6-phosphate (R00768, EC 2.6.1.16). Catalysed by glutamine---fructose-6-phosphate transaminase (isomerizing): EJ066_07900, EJ066_13445, glmS (EJ066_22340).
2) D-Glucosamine 6-phosphate <=> alpha-D-Glucosamine 1-phosphate. alpha-D-Glucosamine 1-phosphate <=> D-Glucosamine 6-phosphate (R02060, EC 5.4.2.10). Catalysed by phosphoglucosamine mutase: EJ066_04970.
3) alpha-D-Glucosamine 1-phosphate <=> N-Acetyl-alpha-D-glucosamine 1-phosphate. Acetyl-CoA + alpha-D-Glucosamine 1-phosphate <=> CoA + N-Acetyl-alpha-D-glucosamine 1-phosphate (R05332, EC 2.3.1.157). Catalysed by bifunctional UDP-N-acetylglucosamine pyrophosphorylase / glucosamine-1-phosphate N-acetyltransferase: glmU (EJ066_22330).
4) N-Acetyl-alpha-D-glucosamine 1-phosphate <=> UDP-N-acetyl-alpha-D-glucosamine. UTP + N-Acetyl-alpha-D-glucosamine 1-phosphate <=> Diphosphate + UDP-N-acetyl-alpha-D-glucosamine (R00416, EC 2.7.7.23). Catalysed by bifunctional UDP-N-acetylglucosamine pyrophosphorylase / glucosamine-1-phosphate N-acetyltransferase: glmU.
5) UDP-N-acetyl-alpha-D-glucosamine <=> UDP-N-acetyl-3-(1-carboxyvinyl)-D-glucosamine. Phosphoenolpyruvate + UDP-N-acetyl-alpha-D-glucosamine <=> UDP-N-acetyl-3-(1-carboxyvinyl)-D-glucosamine + Orthophosphate (R00660, EC 2.5.1.7). Catalysed by UDP-N-acetylglucosamine 1-carboxyvinyltransferase: murA (EJ066_00030), murA (EJ066_31185).
6) UDP-N-acetyl-3-(1-carboxyvinyl)-D-glucosamine <=> UDP-N-acetylmuramate. UDP-N-acetylmuramate + NAD+ <=> UDP-N-acetyl-3-(1-carboxyvinyl)-D-glucosamine + NADH + H+ (R03191, EC 1.3.1.98). Catalysed by UDP-N-acetylmuramate dehydrogenase: murB (EJ066_26750). Alternatively: UDP-N-acetylmuramate + NADP+ <=> UDP-N-acetyl-3-(1-carboxyvinyl)-D-glucosamine + NADPH + H+ (R03192, EC 1.3.1.98). Catalysed by UDP-N-acetylmuramate dehydrogenase: murB.

Tryptophan biosynthesis, chorismate => tryptophan (module M00023, complete in this genome)
1) Chorismate <=> Anthranilate. Chorismate + Ammonia <=> Anthranilate + Pyruvate + H2O (R00985, EC 4.1.3.27). Catalysed by anthranilate synthase: EJ066_01135. Alternatively: Chorismate + L-Glutamine <=> Anthranilate + Pyruvate + L-Glutamate (R00986, EC 4.1.3.27). Catalysed by anthranilate synthase: EJ066_01135.
2) Anthranilate <=> N-(5-Phospho-D-ribosyl)anthranilate. N-(5-Phospho-D-ribosyl)anthranilate + Diphosphate <=> Anthranilate + 5-Phospho-alpha-D-ribose 1-diphosphate (R01073, EC 2.4.2.18). Catalysed by anthranilate phosphoribosyltransferase: trpD (EJ066_23165).
3) N-(5-Phospho-D-ribosyl)anthranilate <=> 1-(2-Carboxyphenylamino)-1-deoxy-D-ribulose 5-phosphate (R03509, EC 5.3.1.24). Catalysed by phosphoribosylanthranilate isomerase: EJ066_09240.
4) 1-(2-Carboxyphenylamino)-1-deoxy-D-ribulose 5-phosphate <=> Indoleglycerol phosphate. 1-(2-Carboxyphenylamino)-1-deoxy-D-ribulose 5-phosphate <=> Indoleglycerol phosphate + CO2 + H2O (R03508, EC 4.1.1.48). Catalysed by indole-3-glycerol phosphate synthase: trpC (EJ066_23160).
5) Indoleglycerol phosphate <=> L-Tryptophan. L-Serine + Indoleglycerol phosphate <=> L-Tryptophan + D-Glyceraldehyde 3-phosphate + H2O (R02722, EC 4.2.1.20). Catalysed by tryptophan synthase alpha chain: EJ066_09230; tryptophan synthase beta chain: trpB (EJ066_09235).

Ornithine biosynthesis, glutamate => ornithine (module M00028, complete in this genome)
1) L-Glutamate <=> N-Acetyl-L-glutamate. Acetyl-CoA + L-Glutamate <=> CoA + N-Acetyl-L-glutamate (R00259, EC 2.3.1.1). Catalysed by glutamate N-acetyltransferase / amino-acid N-acetyltransferase: argJ (EJ066_03440).
2) N-Acetyl-L-glutamate <=> N-Acetyl-L-glutamate 5-phosphate. ATP + N-Acetyl-L-glutamate <=> ADP + N-Acetyl-L-glutamate 5-phosphate (R02649, EC 2.7.2.8). Catalysed by acetylglutamate kinase: argB (EJ066_08600).
3) N-Acetyl-L-glutamate 5-phosphate <=> N-Acetyl-L-glutamate 5-semialdehyde. N-Acetyl-L-glutamate 5-semialdehyde + Orthophosphate + NADP+ <=> N-Acetyl-L-glutamate 5-phosphate + NADPH + H+ (R03443, EC 1.2.1.38). Catalysed by N-acetyl-gamma-glutamyl-phosphate reductase: argC (EJ066_20830).
4) N-Acetyl-L-glutamate 5-semialdehyde <=> N-Acetylornithine. N-Acetylornithine + 2-Oxoglutarate <=> N-Acetyl-L-glutamate 5-semialdehyde + L-Glutamate (R02283, EC 2.6.1.11). Catalysed by acetylornithine/N-succinyldiaminopimelate aminotransferase: EJ066_11385.
5) N-Acetylornithine <=> L-Ornithine. N-Acetylornithine + H2O <=> Acetate + L-Ornithine (R00669, EC 3.5.1.16). Catalysed by acetylornithine deacetylase: argE (EJ066_01490), EJ066_21875. Alternatively: N-Acetylornithine + L-Glutamate <=> L-Ornithine + N-Acetyl-L-glutamate (R02282, EC 2.3.1.35). Catalysed by glutamate N-acetyltransferase / amino-acid N-acetyltransferase: argJ.

Pyrimidine degradation, uracil => beta-alanine, thymine => 3-aminoisobutanoate (module M00046, complete in this genome)
1) Uracil <=> 5,6-Dihydrouracil. 5,6-Dihydrouracil + NAD+ <=> Uracil + NADH + H+ (R00977, EC 1.3.1.1). Catalysed by dihydropyrimidine dehydrogenase (NAD+) subunit PreT: EJ066_27065; dihydropyrimidine dehydrogenase (NAD+) subunit PreA: preA (EJ066_27060).
2) 5,6-Dihydrouracil <=> 3-Ureidopropionate. 5,6-Dihydrouracil + H2O <=> 3-Ureidopropionate (R02269, EC 3.5.2.2). Catalysed by dihydropyrimidinase: hydA (EJ066_27025).
3) 3-Ureidopropionate <=> beta-Alanine. 3-Ureidopropionate + H2O <=> beta-Alanine + CO2 + Ammonia (R00905, EC 3.5.1.6). Catalysed by beta-ureidopropionase / N-carbamoyl-L-amino-acid hydrolase: EJ066_27030.
4) New starting compound: Thymine <=> (R)-5,6-Dihydrothymine. (R)-5,6-Dihydrothymine + NAD+ <=> Thymine + NADH + H+ (R11026, EC 1.3.1.1). Catalysed by dihydropyrimidine dehydrogenase (NAD+) subunit PreT: EJ066_27065; dihydropyrimidine dehydrogenase (NAD+) subunit PreA: preA.
5) (R)-5,6-Dihydrothymine <=> (R)-3-Ureidoisobutyrate. (R)-5,6-Dihydrothymine + H2O <=> (R)-3-Ureidoisobutyrate (R03055, EC 3.5.2.2). Catalysed by dihydropyrimidinase: hydA.
6) (R)-3-Ureidoisobutyrate <=> (R)-3-Amino-2-methylpropanoate. (R)-3-Ureidoisobutyrate + H2O <=> (R)-3-Amino-2-methylpropanoate + CO2 + Ammonia (R04666, EC 3.5.1.6). Catalysed by beta-ureidopropionase / N-carbamoyl-L-amino-acid hydrolase: EJ066_27030.

Glyoxylate cycle (module M00012, complete in this genome)
1) Acetyl-CoA + Oxaloacetate <=> Citrate. Reaction R00351 (gltA), as in step 1 of module M00009.
2) Citrate <=> cis-Aconitate. Reaction R01325 (acnA), as in step 2 of module M00009.
3) cis-Aconitate <=> Isocitrate. Reaction R01900 (acnA), as in step 2 of module M00009.
4) Isocitrate <=> Glyoxylate. Isocitrate <=> Succinate + Glyoxylate (R00479, EC 4.1.3.1). Catalysed by isocitrate/methylisocitrate lyase: aceA (EJ066_30945).
5) Acetyl-CoA + Glyoxylate <=> (S)-Malate. (S)-Malate + CoA <=> Acetyl-CoA + H2O + Glyoxylate (R00472, EC 2.3.3.9). Catalysed by malate synthase: EJ066_07740.
6) (S)-Malate <=> Oxaloacetate. Reaction R00342 (mdh), as in step 10 of module M00009.

Threonine biosynthesis, aspartate => homoserine => threonine (module M00018, complete in this genome)
1) L-Aspartate <=> 4-Phospho-L-aspartate. Reaction R00480 (EJ066_03370), as in step 1 of module M00016.
2) 4-Phospho-L-aspartate <=> L-Aspartate 4-semialdehyde. Reaction R02291 (EJ066_06825), as in step 2 of module M00016.
3) L-Aspartate 4-semialdehyde <=> L-Homoserine. L-Homoserine + NAD+ <=> L-Aspartate 4-semialdehyde + NADH + H+ (R01773, EC 1.1.1.3). Catalysed by homoserine dehydrogenase: EJ066_22055. Alternatively: L-Homoserine + NADP+ <=> L-Aspartate 4-semialdehyde + NADPH + H+ (R01775, EC 1.1.1.3). Catalysed by homoserine dehydrogenase: EJ066_22055.
4) L-Homoserine <=> O-Phospho-L-homoserine. ATP + L-Homoserine <=> ADP + O-Phospho-L-homoserine (R01771, EC 2.7.1.39). Catalysed by homoserine kinase type II: EJ066_01410, EJ066_16525.
5) O-Phospho-L-homoserine <=> L-Threonine. O-Phospho-L-homoserine + H2O <=> L-Threonine + Orthophosphate (R01466, EC 4.2.3.1). Catalysed by threonine synthase: EJ066_01415, EJ066_16610.

Adenine ribonucleotide degradation, AMP => Urate (module M00958, complete in this genome)
1) AMP <=> IMP. Reaction R00181. No gene is listed for this step.
2) IMP <=> Inosine. IMP + H2O <=> Inosine + Orthophosphate (R01126, EC 3.1.3.5). Catalysed by 5'/3'-nucleotidase: surE (EJ066_24835); 5'-nucleotidase / UDP-sugar diphosphatase: EJ066_02145.
3) From the substrate of step 1: AMP <=> Adenosine. AMP + H2O <=> Adenosine + Orthophosphate (R00183, EC 3.1.3.5). Catalysed by 5'/3'-nucleotidase: surE; 5'-nucleotidase / UDP-sugar diphosphatase: EJ066_02145.
4) Adenosine <=> Inosine. Adenosine + H2O <=> Inosine + Ammonia (R01560, EC 3.5.4.4). Catalysed by adenosine deaminase: EJ066_02420; purine-nucleoside/S-methyl-5'-thioadenosine phosphorylase / adenosine deaminase: pgeF (EJ066_00830).
5) Inosine <=> Hypoxanthine. Inosine + Orthophosphate <=> Hypoxanthine + alpha-D-Ribose 1-phosphate (R01863, EC 2.4.2.1). Catalysed by purine-nucleoside phosphorylase: EJ066_02440; purine-nucleoside phosphorylase: EJ066_22635; purine-nucleoside/S-methyl-5'-thioadenosine phosphorylase / adenosine deaminase: pgeF.
6) Hypoxanthine <=> Xanthine. Hypoxanthine + NAD+ + H2O <=> Xanthine + NADH + H+ (R01768, EC 1.17.1.4). Catalysed by xanthine dehydrogenase YagR molybdenum-binding subunit: EJ066_15470, EJ066_28510; xanthine dehydrogenase YagS FAD-binding subunit: EJ066_15480, EJ066_15485, EJ066_28515; xanthine dehydrogenase small subunit: xdhA (EJ066_09610); xanthine dehydrogenase large subunit: xdhB (EJ066_09615); xanthine dehydrogenase YagT iron-sulfur-binding subunit: EJ066_15490, EJ066_28520.
7) Xanthine <=> Urate. Xanthine + NAD+ + H2O <=> Urate + NADH + H+ (R02103, EC 1.17.1.4). Catalysed by xanthine dehydrogenase YagR molybdenum-binding subunit: EJ066_15470, EJ066_28510; xanthine dehydrogenase YagS FAD-binding subunit: EJ066_15480, EJ066_15485, EJ066_28515; xanthine dehydrogenase small subunit: xdhA; xanthine dehydrogenase large subunit: xdhB; xanthine dehydrogenase YagT iron-sulfur-binding subunit: EJ066_15490, EJ066_28520.

Guanine ribonucleotide biosynthesis, IMP => GDP,GTP (module M00050, complete in this genome)
1) IMP <=> Xanthosine 5'-phosphate. IMP + NAD+ + H2O <=> Xanthosine 5'-phosphate + NADH + H+ (R01130, EC 1.1.1.205). Catalysed by IMP dehydrogenase: guaB (EJ066_20405).
2) Xanthosine 5'-phosphate <=> GMP. ATP + Xanthosine 5'-phosphate + Ammonia <=> AMP + Diphosphate + GMP (R01230, EC 6.3.5.2). Catalysed by GMP synthase (glutamine-hydrolysing): EJ066_06235, EJ066_30640. Alternatively: ATP + Xanthosine 5'-phosphate + L-Glutamine + H2O <=> AMP + Diphosphate + GMP + L-Glutamate (R01231, EC 6.3.5.2). Catalysed by GMP synthase (glutamine-hydrolysing): EJ066_06235, EJ066_30640.
3) GMP <=> GDP. ATP + GMP <=> ADP + GDP (R00332, EC 2.7.4.8). Catalysed by guanylate kinase: EJ066_19130.
4) GDP <=> GTP. ATP + GDP <=> ADP + GTP (R00330, EC 2.7.4.6). Catalysed by nucleoside-diphosphate kinase: EJ066_13540, EJ066_19325.

Pyrimidine ribonucleotide biosynthesis, UMP => UDP/UTP,CDP/CTP (module M00052, complete in this genome)
1) UMP <=> UDP. ATP + UMP <=> ADP + UDP (R00158, EC 2.7.4.22). Catalysed by uridylate kinase: EJ066_23075.
2) UDP <=> UTP. ATP + UDP <=> ADP + UTP (R00156, EC 2.7.4.6). Catalysed by nucleoside-diphosphate kinase: EJ066_13540, EJ066_19325.
3) UTP <=> CTP. ATP + UTP + Ammonia <=> ADP + Orthophosphate + CTP (R00571, EC 6.3.4.2). Catalysed by CTP synthase: EJ066_23190. Alternatively: ATP + UTP + L-Glutamine + H2O <=> ADP + Orthophosphate + CTP + L-Glutamate (R00573, EC 6.3.4.2). Catalysed by CTP synthase: EJ066_23190.
4) CTP <=> CDP. ATP + CDP <=> ADP + CTP (R00570, EC 2.7.4.6). Catalysed by nucleoside-diphosphate kinase: EJ066_13540, EJ066_19325.

Glucuronate degradation, glucuronate => pyruvate + glyceraldehyde-3P (module M00061, complete in this genome)
1) D-Glucuronate <=> D-Fructuronate (R01482, EC 5.3.1.12). Catalysed by glucuronate isomerase: EJ066_05555.
2) D-Fructuronate <=> D-Mannonate. D-Mannonate + NAD+ <=> D-Fructuronate + NADH + H+ (R02454, EC 1.1.1.57). Catalysed by fructuronate reductase: EJ066_05560.
3) D-Mannonate <=> 2-Dehydro-3-deoxy-D-gluconate. D-Mannonate <=> 2-Dehydro-3-deoxy-D-gluconate + H2O (R05606, EC 4.2.1.8). Catalysed by mannonate dehydratase: uxuA (EJ066_29515).
4) 2-Dehydro-3-deoxy-D-gluconate <=> 2-Dehydro-3-deoxy-6-phospho-D-gluconate. ATP + 2-Dehydro-3-deoxy-D-gluconate <=> ADP + 2-Dehydro-3-deoxy-6-phospho-D-gluconate (R01541, EC 2.7.1.45). Catalysed by 2-dehydro-3-deoxygluconokinase: EJ066_25255.
5) 2-Dehydro-3-deoxy-6-phospho-D-gluconate <=> Pyruvate + D-Glyceraldehyde 3-phosphate. 2-Dehydro-3-deoxy-6-phospho-D-gluconate <=> D-Glyceraldehyde 3-phosphate + Pyruvate (R05605, EC 4.1.2.14). Catalysed by 2-dehydro-3-deoxyphosphogluconate aldolase / (4S)-4-hydroxy-2-oxoglutarate aldolase: EJ066_02100.

ADP-LDmanHep biosynthesis, sedoheptulose-7P => ADP-LDmanHep (module M00064, complete in this genome)
1) Sedoheptulose 7-phosphate <=> D-glycero-beta-D-manno-Heptose 7-phosphate (R05645, EC 5.3.1.28). Catalysed by D-sedoheptulose 7-phosphate isomerase: EJ066_00530.
2) D-glycero-beta-D-manno-Heptose 7-phosphate <=> D-glycero-beta-D-manno-Heptose 1,7-bisphosphate. ATP + D-glycero-beta-D-manno-Heptose 7-phosphate <=> ADP + D-glycero-beta-D-manno-Heptose 1,7-bisphosphate (R05646, EC 2.7.1.167). Catalysed by D-beta-D-heptose 7-phosphate kinase / D-beta-D-heptose 1-phosphate adenosyltransferase: rfaE1 (EJ066_00535).
3) D-glycero-beta-D-manno-Heptose 1,7-bisphosphate <=> D-glycero-beta-D-manno-Heptose 1-phosphate. D-glycero-beta-D-manno-Heptose 1,7-bisphosphate + H2O <=> D-glycero-beta-D-manno-Heptose 1-phosphate + Orthophosphate (R05647, EC 3.1.3.82). Catalysed by D-glycero-D-manno-heptose 1,7-bisphosphate phosphatase: EJ066_00525.
4) D-glycero-beta-D-manno-Heptose 1-phosphate <=> ADP-D-glycero-beta-D-manno-heptose. ATP + D-glycero-beta-D-manno-Heptose 1-phosphate <=> Diphosphate + ADP-D-glycero-beta-D-manno-heptose (R05644, EC 2.7.7.70). Catalysed by D-beta-D-heptose 7-phosphate kinase / D-beta-D-heptose 1-phosphate adenosyltransferase: rfaE1.
5) ADP-D-glycero-beta-D-manno-heptose <=> ADP-L-glycero-beta-D-manno-heptose (R05176, EC 5.1.3.20). Catalysed by ADP-L-glycero-D-manno-heptose 6-epimerase: EJ066_00560.

Histidine degradation, histidine => N-formiminoglutamate => glutamate (module M00045, complete in this genome)
1) L-Histidine <=> Urocanate. L-Histidine <=> Urocanate + Ammonia (R01168, EC 4.3.1.3). Catalysed by histidine ammonia-lyase: EJ066_05745, hutH (EJ066_20200), EJ066_21800, EJ066_27325.
2) Urocanate <=> 4-Imidazolone-5-propanoate. 4-Imidazolone-5-propanoate <=> Urocanate + H2O (R02914, EC 4.2.1.49). Catalysed by urocanate hydratase: EJ066_20210.
3) 4-Imidazolone-5-propanoate <=> N-Formimino-L-glutamate. 4-Imidazolone-5-propanoate + H2O <=> N-Formimino-L-glutamate (R02288, EC 3.5.2.7). Catalysed by imidazolonepropionase: EJ066_20195.
4) N-Formimino-L-glutamate <=> N-Formyl-L-glutamate. N-Formimino-L-glutamate + H2O <=> N-Formyl-L-glutamate + Ammonia (R02286, EC 3.5.3.13). Catalysed by formimidoylglutamate deiminase: EJ066_20190.
5) N-Formyl-L-glutamate <=> L-Glutamate. N-Formyl-L-glutamate + H2O <=> Formate + L-Glutamate (R00525, EC 3.5.1.68). Catalysed by N-formylglutamate deformylase: hutG (EJ066_20205).

NAD biosynthesis, aspartate => quinolinate => NAD (module M00115, complete in this genome)
1) L-Aspartate <=> Iminoaspartate. L-Aspartate + Oxygen <=> Iminoaspartate + Hydrogen peroxide (R00481, EC 1.4.3.16). Catalysed by L-aspartate oxidase: EJ066_13930.
2) Iminoaspartate <=> Quinolinate. Quinolinate + 2 H2O + Orthophosphate <=> Iminoaspartate + Glycerone phosphate (R04292, EC 2.5.1.72). Catalysed by quinolinate synthase: nadA (EJ066_13935).
3) Quinolinate <=> Nicotinate D-ribonucleotide. Nicotinate D-ribonucleotide + Diphosphate + CO2 <=> Quinolinate + 5-Phospho-alpha-D-ribose 1-diphosphate (R03348, EC 2.4.2.19). Catalysed by nicotinate-nucleotide pyrophosphorylase (carboxylating): EJ066_13925.
4) Nicotinate D-ribonucleotide <=> Deamino-NAD+. ATP + Nicotinate D-ribonucleotide <=> Diphosphate + Deamino-NAD+ (R03005, EC 2.7.7.18). Catalysed by nicotinate-nucleotide adenylyltransferase: EJ066_05405.
5) Deamino-NAD+ <=> NAD+. ATP + Deamino-NAD+ + Ammonia <=> AMP + Diphosphate + NAD+ (R00189, EC 6.3.1.5). Catalysed by NAD+ synthase: EJ066_22445.

Coenzyme A biosynthesis, pantothenate => CoA (module M00120, complete in this genome)
1) Pantothenate <=> D-4'-Phosphopantothenate. ATP + Pantothenate <=> ADP + D-4'-Phosphopantothenate (R03018, EC 2.7.1.33). Catalysed by type I pantothenate kinase: EJ066_09120.
2) D-4'-Phosphopantothenate <=> (R)-4'-Phosphopantothenoyl-L-cysteine. CTP + D-4'-Phosphopantothenate + L-Cysteine <=> CMP + Diphosphate + (R)-4'-Phosphopantothenoyl-L-cysteine (R04231, EC 6.3.2.5). Catalysed by phosphopantothenoylcysteine decarboxylase / phosphopantothenate---cysteine ligase: coaBC (EJ066_02405).
3) (R)-4'-Phosphopantothenoyl-L-cysteine <=> Pantetheine 4'-phosphate. (R)-4'-Phosphopantothenoyl-L-cysteine <=> Pantetheine 4'-phosphate + CO2 (R03269, EC 4.1.1.36). Catalysed by phosphopantothenoylcysteine decarboxylase / phosphopantothenate---cysteine ligase: coaBC.
4) Pantetheine 4'-phosphate <=> Dephospho-CoA. ATP + Pantetheine 4'-phosphate <=> Diphosphate + Dephospho-CoA (R03035, EC 2.7.7.3). Catalysed by pantetheine-phosphate adenylyltransferase: coaD (EJ066_22770).
5) Dephospho-CoA <=> CoA. ATP + Dephospho-CoA <=> ADP + CoA (R00130, EC 2.7.1.24). Catalysed by dephospho-CoA kinase: EJ066_07200.

Biotin biosynthesis, pimeloyl-ACP/CoA => biotin (module M00123, complete in this genome)
1) Pimeloyl-[acyl-carrier protein] <=> 8-Amino-7-oxononanoate. Pimeloyl-[acyl-carrier protein] + L-Alanine <=> 8-Amino-7-oxononanoate + Acyl-carrier protein + CO2 (R10124, EC 2.3.1.47). Catalysed by 8-amino-7-oxononanoate synthase: EJ066_13915.
2) New starting compound: Pimeloyl-CoA <=> 8-Amino-7-oxononanoate. Pimeloyl-CoA + L-Alanine <=> 8-Amino-7-oxononanoate + CoA + CO2 (R03210, EC 2.3.1.47). Catalysed by 8-amino-7-oxononanoate synthase: EJ066_13915.
3) 8-Amino-7-oxononanoate <=> 7,8-Diaminononanoate. S-Adenosyl-L-methionine + 8-Amino-7-oxononanoate <=> S-Adenosyl-4-methylthio-2-oxobutanoate + 7,8-Diaminononanoate (R03231, EC 2.6.1.62). Catalysed by adenosylmethionine---8-amino-7-oxononanoate aminotransferase: EJ066_13905.
4) 7,8-Diaminononanoate <=> Dethiobiotin. ATP + 7,8-Diaminononanoate + CO2 <=> ADP + Orthophosphate + Dethiobiotin (R03182, EC 6.3.3.3). Catalysed by dethiobiotin synthetase: bioD (EJ066_13910).
5) Dethiobiotin <=> Biotin. Dethiobiotin + Sulfur donor + 2 S-Adenosyl-L-methionine + 2 e- + 2 H+ <=> Biotin + 2 L-Methionine + 2 5'-Deoxyadenosine (R01078, EC 2.8.1.6). Catalysed by biotin synthase: bioB (EJ066_13920).

Galactonate degradation, De Ley-Doudoroff pathway, galactonate => glycerate-3P (module M00552, complete in this genome)
1) D-Galactonate <=> 2-Dehydro-3-deoxy-D-galactonate. D-Galactonate <=> 2-Dehydro-3-deoxy-D-galactonate + H2O (R03033, EC 4.2.1.6). Catalysed by galactonate dehydratase: EJ066_00665, EJ066_30290, EJ066_30320.
2) 2-Dehydro-3-deoxy-D-galactonate <=> 2-Dehydro-3-deoxy-6-phospho-D-galactonate. ATP + 2-Dehydro-3-deoxy-D-galactonate <=> ADP + 2-Dehydro-3-deoxy-6-phospho-D-galactonate (R03387, EC 2.7.1.58). Catalysed by 2-dehydro-3-deoxygalactonokinase: EJ066_07785.
3) 2-Dehydro-3-deoxy-6-phospho-D-galactonate <=> D-Glyceraldehyde 3-phosphate. 2-Dehydro-3-deoxy-6-phospho-D-galactonate <=> Pyruvate + D-Glyceraldehyde 3-phosphate (R01064, EC 4.1.2.21). Catalysed by 2-dehydro-3-deoxyphosphogalactonate aldolase: EJ066_07790.
4) D-Glyceraldehyde 3-phosphate <=> 3-Phospho-D-glyceroyl phosphate. Reaction R01061 (gap), as in step 3 of module M00165.
5) 3-Phospho-D-glyceroyl phosphate <=> 3-Phospho-D-glycerate. Reaction R01512 (EJ066_04520), as in step 2 of module M00165.

Molybdenum cofactor biosynthesis, GTP => molybdenum cofactor (module M00880, complete in this genome)
1) GTP <=> (8S)-3',8-Cyclo-7,8-dihydroguanosine 5'-triphosphate. GTP + S-Adenosyl-L-methionine + Reduced acceptor <=> (8S)-3',8-Cyclo-7,8-dihydroguanosine 5'-triphosphate + 5'-Deoxyadenosine + L-Methionine + Acceptor (R09394, EC 4.1.99.22). Catalysed by GTP 3',8-cyclase: moaA (EJ066_23510).
2) (8S)-3',8-Cyclo-7,8-dihydroguanosine 5'-triphosphate <=> Precursor Z. (8S)-3',8-Cyclo-7,8-dihydroguanosine 5'-triphosphate + H2O <=> Precursor Z + Diphosphate (R11372, EC 4.6.1.17). Catalysed by cyclic pyranopterin monophosphate synthase: moaC (EJ066_23155).
3) Precursor Z <=> Molybdopterin. Precursor Z + 2 Thiocarboxy-[sulfur-carrier protein] <=> Molybdopterin + 2 Sulfur-carrier protein (R09395, EC 2.8.1.12). Catalysed by molybdopterin synthase catalytic subunit: EJ066_19290.
4) Molybdopterin <=> Adenylated molybdopterin. ATP + Molybdopterin <=> Diphosphate + Adenylated molybdopterin (R09726, EC 2.7.7.75). Catalysed by molybdopterin adenylyltransferase: moaB (EJ066_16175).
5) Adenylated molybdopterin <=> Molybdoenzyme molybdenum cofactor. Adenylated molybdopterin + Molybdate <=> Molybdoenzyme molybdenum cofactor + AMP + H2O (R09735, EC 2.10.1.1). Catalysed by molybdopterin molybdotransferase: EJ066_23150.

Methionine degradation (module M00035, complete in this genome)
1) L-Methionine <=> S-Adenosyl-L-methionine. Orthophosphate + Diphosphate + S-Adenosyl-L-methionine <=> ATP + L-Methionine + H2O (R00177, EC 2.5.1.6). Catalysed by S-adenosylmethionine synthetase: EJ066_11010, EJ066_13840.
2) S-Adenosyl-L-methionine <=> S-Adenosyl-L-homocysteine. S-Adenosyl-L-methionine + DNA cytosine <=> S-Adenosyl-L-homocysteine + 5-Methylcytosine in DNA (R04858, EC 2.1.1.37). Catalysed by DNA (cytosine-5)-methyltransferase 1: EJ066_00125, EJ066_12835.
